Glycolysis / Gluconeogenesis in an organism or community that the file does not name
Subsystem of NP_bin_15_pep (JianfengLiu1/Biohydrogen_GEMs_iMeta), a genome-scale metabolic model of an organism or community that the file does not name. It holds 23 reactions and 21 genes.
The model file names no subsystems; reactions are grouped by the subsystem or pathway that their identifiers have in BiGG, VMH, KEGG or MetaCyc, so a group may be only a fragment of its pathway.

- D-Glycerate 2-phosphate ⇌ H2O + Phosphoenolpyruvate in the cytosol. Enolase (EC 4.2.1.11), encoded by NP_bin_15_GM001034.
- Beta D glucose 6 phosphate ⇌ D-Fructose 6-phosphate in the cytosol. Glucose 6 phosphate isomerase (EC 5.3.1.9), encoded by NP_bin_15_GM001673.
- ATP + D-Fructose 6-phosphate → ADP + D-Fructose 1,6-bisphosphate + H+ in the cytosol. Phosphofructokinase (EC 2.7.1.11), encoded by NP_bin_15_GM001447 or NP_bin_15_GM001766.
- D-Fructose 1,6-bisphosphate ⇌ Dihydroxyacetone phosphate + Glyceraldehyde 3-phosphate in the cytosol. Fructose-bisphosphate aldolase (EC 4.1.2.13), encoded by NP_bin_15_GM001739.
- Dihydroxyacetone phosphate ⇌ Glyceraldehyde 3-phosphate in the cytosol. Triose-phosphate isomerase (EC 5.3.1.1), encoded by NP_bin_15_GM001416.
- Glyceraldehyde 3-phosphate + Nicotinamide adenine dinucleotide + Phosphate ⇌ 3-Phospho-D-glyceroyl phosphate + H+ + Nicotinamide adenine dinucleotide - reduced in the cytosol. Glyceraldehyde-3-phosphate dehydrogenase (EC 1.2.1.12, 1.2.1.59), encoded by NP_bin_15_GM001059.
- 3-Phospho-D-glycerate + ATP ⇌ 3-Phospho-D-glyceroyl phosphate + ADP in the cytosol. Phosphoglycerate kinase (EC 2.7.2.3), encoded by NP_bin_15_GM001416.
- D-Glucose 6-phosphate ⇌ D-Fructose 6-phosphate in the cytosol. Glucose-6-phosphate isomerase (EC 5.3.1.9), encoded by NP_bin_15_GM001673.
- Alpha-D-glucose 6 phosphate ⇌ D-Fructose 6-phosphate in the cytosol. Glucose-6-phosphateisomerase,glycosome, encoded by NP_bin_15_GM001673.
- D-Glucose (glc__bD_c) ⇌ D-Glucose (glc__D_c) in the cytosol. Aldose 1-epimerase (glucose), encoded by NP_bin_15_GM001753.
- Alpha D-glucose ⇌ D-Glucose in the cytosol. GalMr_2, no gene assigned.
- ATP + D-Glucose → ADP + D-Glucose 6-phosphate + H+ in the cytosol. Hexokinase (D-glucose:ATP) (EC 2.7.1.1, 2.7.1.2), encoded by NP_bin_15_GM000636 or NP_bin_15_GM001267.
- D-Glucose 6-phosphate + H2O → D-Glucose + Phosphate in the cytosol. Glucose-6-phosphate phosphatase (EC 3.1.3.58, 3.1.3.9), encoded by NP_bin_15_GM000445.
- ATP + D-Glucose 1-phosphate + H+ → ADPglucose + Diphosphate in the cytosol. Glucose-1-phosphate adenylyltransferase (EC 2.7.7.27), encoded by NP_bin_15_GM001780 or NP_bin_15_GM001781.
- ATP + Alpha D-glucose → ADP + Alpha-D-glucose 6 phosphate + H+ in the cytosol. Glucokinase/hexokinase (glc-A), encoded by NP_bin_15_GM001267.
- D-Glucose 1-phosphate ⇌ Alpha-D-glucose 6 phosphate in the cytosol. Phosphoglucomutase (EC 5.4.2.2, 5.4.2.5), encoded by NP_bin_15_GM001258.
- L-Lactate + Nicotinamide adenine dinucleotide ⇌ H+ + Nicotinamide adenine dinucleotide - reduced + Pyruvate in the cytosol. L-lactate dehydrogenase (EC 1.1.1.27), no gene assigned.
- Coenzyme A + Nicotinamide adenine dinucleotide + Pyruvate → Acetyl-CoA + CO2 + Nicotinamide adenine dinucleotide - reduced in the cytosol. Pyruvate dehydrogenase (EC 1.2.1.51, 1.2.4.1, 1.8.1.4, 2.3.1.12), encoded by NP_bin_15_GM000789.
- Coenzyme A + 2 Oxidized ferredoxin + Pyruvate → Acetyl-CoA + CO2 + 2 Reduced ferredoxin + H+ in the cytosol. Pyruvate-ferredoxin oxidoreductase (EC 1.2.7.1, 1.2.7.11), encoded by NP_bin_15_GM000256 and NP_bin_15_GM001778.
- GTP + Oxaloacetate → CO2 + GDP + Phosphoenolpyruvate in the cytosol. Phosphoenolpyruvate carboxykinase (GTP) (EC 4.1.1.32), encoded by NP_bin_15_GM001168.
- D-Glycerate 2-phosphate ⇌ 3-Phospho-D-glycerate in the cytosol. Phosphoglycerate mutase (EC 5.4.2.1, 5.4.2.11, 5.4.2.12), encoded by NP_bin_15_GM000258 or NP_bin_15_GM001769.
- Glycogen C6H10O5 → Branching glycogen in the cytosol. 1,4-alpha-glucan branching enzyme (glycogen -> bglycogen) (EC 2.4.1.18), encoded by NP_bin_15_GM001779.
- Branching glycogen → Glycogen C6H10O5 in the cytosol. Glycogen debranching enzyme (bglycogen -> glycogen) (EC 2.4.1.18), no gene assigned.